Model Exported from COBRA Toolbox (segrelab/Prochlorococcus_Model): Starch and sucrose metabolism
Organism: Prochlorococcus marinus subsp. pastoris str. CCMP1986
10 reactions and 11 genes.

reaction | equation | compartment | EC | gene rule | PMID
R00803: sucrose:phosphate alpha-D-glucosyltransferase | Orthophosphate + Sucrose <-> D-Fructose + D-Glucose 1-phosphate | cytoplasm | - | COBRAProtein348 | -
R00289: UTP:alpha-D-glucose-1-phosphate uridylyltransferase | UTP + D-Glucose 1-phosphate <-> Diphosphate + UDP-glucose | cytoplasm | - | - | -
R00286: UDP-glucose:NAD+ 6-oxidoreductase | H2O + 2 NAD+ + UDP-glucose <-> 2 NADH + 2 H+ + UDP-glucuronate | cytoplasm | - | COBRAProtein423 | -
R01385: UDP-glucuronate 4-epimerase | UDP-glucuronate <-> UDP-D-galacturonate; | cytoplasm | - | COBRAProtein418 | -
R00766: UDP-glucose:D-fructose-6-phosphate 2-alpha-D-glucosyltransferase | UDP-glucose + D-Fructose 6-phosphate <-> UDP + Sucrose 6-phosphate | cytoplasm | - | COBRAProtein567 | -
R00948: ATP:alpha-D-glucose-1-phosphate adenylyltransferase | ATP + D-Glucose 1-phosphate -> Diphosphate + ADP-glucose | cytoplasm | - | COBRAProtein283 | -
R02421: ADP-glucose:1,4-alpha-D-glucan 4-alpha-D-glucosyltransferase | ADP-glucose -> ADP + Amylose | cytoplasm | - | COBRAProtein239 | -
R02110: 1,4-alpha-D-Glucan:1,4-alpha-D-glucan 6-alpha-D-(1,4-alpha-D-glucano)-transferase | Amylose -> Glycogen | cytoplasm | - | COBRAProtein226 and COBRAProtein446 | -
R06050: 1,4-alpha-D-glucan:phosphate alpha-D-glucosyltransferase | Orthophosphate + Amylose <-> D-Glucose 1-phosphate | cytoplasm | - | COBRAProtein520 and COBRAProtein129 | -
R00956: CTP:alpha-D-glucose-1-phosphate cytidylyltransferase | CTP + D-Glucose 1-phosphate -> Diphosphate + CDP-glucose | cytoplasm | - | COBRAProtein413 | -

Genes: COBRAProtein423, COBRAProtein567, COBRAProtein348, COBRAProtein283, COBRAProtein413, COBRAProtein418, COBRAProtein226, COBRAProtein446, COBRAProtein239, COBRAProtein520, COBRAProtein129